gapseq_com (YunliEricHsieh/IMIC): beta-1,4-D-mannosyl-N-acetyl-D-glucosamine degradation
Organism: an organism or community that the file does not name
4 reactions and 4 genes.
The model file names no subsystems; reactions are grouped by the subsystem or pathway that their identifiers have in BiGG, VMH, KEGG or MetaCyc, so a group may be only a fragment of its pathway.

1. D-mannose-6-phosphate aldose-ketose-isomerase
   D-mannose-6-phosphate-c0 -> D-fructose-6-phosphate-c0  (c 8)
   Genes: HLX50_04225

2. D-mannose-6-phosphate aldose-ketose-isomerase
   D-fructose-6-phosphate-c0 -> D-mannose-6-phosphate-c0  (c 8)
   Genes: HLX50_09275

3. D-mannose 6-phosphate 1,6-phosphomutase
   D-mannose-6-phosphate-c0 -> D-Mannose1-phosphate-c0  (c 8)
   Genes: HLX50_21005

4. D-mannose 6-phosphate 1,6-phosphomutase
   D-Mannose1-phosphate-c0 -> D-mannose-6-phosphate-c0  (c 8)
   Genes: HLX50_18905

Genes: HLX50_04225, HLX50_21005, HLX50_09275, HLX50_18905